One subsystem of Lactobacillus salivarius strain KLW004 (Tjmoutinho/Lactobacillus), a genome-scale metabolic model of Ligilactobacillus salivarius: 4 reactions and 5 genes.
The model file names no subsystems; reactions are grouped by the subsystem or pathway that their identifiers have in BiGG, VMH, KEGG or MetaCyc, so a group may be only a fragment of its pathway.

reaction | equation | compartment | EC | gene rule | PMID
L-cysteinylglycine dipeptidase | H2O + Cys-Gly <-> Glycine + L-Cysteine | cytosol | 3.4.11.1, 3.4.11.2, 3.4.11.23 | 1624__SBML_DOT]SBML_DOT__peg_._1883 or 1624__SBML_DOT]SBML_DOT__peg_._1566 | -
L-Glutamate:L-cysteine gamma-ligase (ADP-forming) | ATP + L-Glutamate + L-Cysteine -> ADP + Phosphate + H+ + gamma-Glutamylcysteine | cytosol | 6.3.2.2 | 1624__SBML_DOT]SBML_DOT__peg_._1708 | -
glutathione gamma-glutamylaminopeptidase | L-Glutamate + Cys-Gly -> H2O + GSH | cytosol | 2.3.2.2, 3.4.19.13 | - | -
Thiosulfate:thiol sulfurtransferase | 2 GSH + H2S2O3 <-> H+ + Sulfite + Oxidized glutathione + H2S | cytosol | 2.8.1.3 | 1624__SBML_DOT]SBML_DOT__peg_._2040 or 1624__SBML_DOT]SBML_DOT__peg_._300 | -

Genes: 1624__SBML_DOT]SBML_DOT__peg_._1708, 1624__SBML_DOT]SBML_DOT__peg_._1883, 1624__SBML_DOT]SBML_DOT__peg_._1566, 1624__SBML_DOT]SBML_DOT__peg_._2040, 1624__SBML_DOT]SBML_DOT__peg_._300

Subsystem: Glutathione metabolism